Butanoate metabolism in Escherichia coli DEC7D
Subsystem of AGORA2 Escherichia coli DEC7D, a genome-scale metabolic model of Escherichia coli DEC7D, version 2.01. It holds 10 reactions and 11 genes.

reaction | equation | compartment | EC | gene rule | PMID
(S)-3-Hydroxybutanoyl-coa[c] 3-epimerase | (S)-3-hydroxybutanoyl-CoA(4-) <=> (R)-3-hydroxybutanoyl-CoA(4-) | cytosol | 5.1.2.3 | (BC04_RS11635 or BC04_RS03135) or (BC04_RS03135 or BC04_RS11635) | -
Acetyl-CoA:acetoacetyl-CoA transferase, reversible | Acetoacetyl-CoA + Acetate <=> Acetoacetate + Acetyl-CoA | cytosol | 2.8.3.8 | (BC04_RS12195 or BC04_RS15080) and (BC04_RS12190 or BC04_RS15080) | -
(R)-3-Hydroxybutanoate:NAD+ oxidoreductase | (R)-3-hydroxybutyrate + NAD+ <=> Acetoacetate + H+ + NADH | cytosol | 1.1.1.30 | BC04_RS09760 | -
Acetyl-CoA:butyrate-CoA transferase, reversible | Acetate + Butanoyl-CoA <=> Acetyl-CoA + Butyrate | cytosol | 2.8.3.8 | (BC04_RS15080 or BC04_RS12195) and (BC04_RS15080 or BC04_RS12190) | -
R R butanediol dehydrogenase | R R 2 3 Butanediol + NAD+ <=> (R)-Acetoin + H+ + NADH | cytosol | 1.1.1.4 | BC04_RS08955 | -
glutaryl-CoA dehydrogenase | FAD + glutaryl-CoA(5-) + H+ => crotonoyl-CoA(4-) + CO2 + FADH2 | cytosol | 1.3.8.6 | - | -
acyl-CoA dehydrogenase (butanoyl-CoA) | crotonoyl-CoA(4-) + H+ + NADH <=> Butanoyl-CoA + NAD+ | cytosol | 1.3.8.1 | BC04_RS16415 | -
malate decarboxylating oxidoreductase (decarboxylating) | D-Malate + NAD+ => CO2 + NADH + Pyruvate | cytosol | 1.1.1.83 | BC04_RS14565 and BC04_RS14565 | -
succinate-semialdehyde dehydrogenase (NAD), reversible | H2O + NAD+ + Succinic semialdehyde <=> 2 H+ + NADH + Succinate | cytosol | 1.2.1.16, 1.2.1.24 | BC04_RS15970 | -
succinate-semialdehyde dehydrogenase (NADP), reversible | H2O + NADP+ + Succinic semialdehyde <=> 2 H+ + NADPH + Succinate | cytosol | 1.2.1.16 | BC04_RS10140 | -